One subsystem of E. coli iJR904 (bioasp/meneco-pp), a genome-scale metabolic model of an organism or community that the file does not name: 5 reactions.
The model file names no subsystems; reactions are grouped by the subsystem or pathway that their identifiers have in BiGG, VMH, KEGG or MetaCyc, so a group may be only a fragment of its pathway.

- Adenosine 5'-phosphosulfate + ATP C10H12N5O13P3 -> ADP C10H12N5O10P2 + H+ + 3'-Phosphoadenylyl sulfate in the cytosol. Adenylyl-sulfate kinase (EC 2.7.1.25), no gene assigned.
- 3'-Phosphoadenylyl sulfate + Reduced thioredoxin -> Sulfite + 2 H+ + Oxidized thioredoxin + Adenosine 3',5'-bisphosphate in the cytosol. Phosphoadenylyl-sulfate reductase (thioredoxin) (EC 1.8.4.8), no gene assigned.
- 3 H2O + Hydrogen sulfide + 3 NADP+ <-> Sulfite + 5 H+ + 3 NADPH in the cytosol. Sulfite reductase (NADPH2) (EC 1.8.1.2), no gene assigned.
- Acetyl-CoA + ser-L <-> O-Acetyl-L-serine + CoA in the cytosol. Serine O-acetyltransferase (EC 2.3.1.30), no gene assigned.
- O-Acetyl-L-serine + Hydrogen sulfide -> Acetate + H+ + cys-L in the cytosol. Cysteine synthase (EC 2.5.1.47, 2.5.1.65), no gene assigned.

Subsystem: Cysteine Metabolism